Sulfur relay system - Marinomonas sp. THO17
KEGG pathway math04122
Organism: Marinomonas sp. THO17 (Prokaryotes > Bacteria > other Gammaproteobacteria > Marinomonas)
Genes are placed on KEGG's reference pathway by orthology. The organism may not use every step.
Only part of this genome's gene assignments is listed here.
Class: Genetic Information Processing > Folding, sorting and degradation

Interactions and regulation (reference wiring, genes placed by orthology):
  moaD binds moeB.
  moaD activates moaE.

Genes:
  mnmA (THO17_12920): tRNA-uridine 2-sulfurtransferase [K00566; EC 2.8.1.13]
  thiI (THO17_28280): tRNA uracil 4-sulfurtransferase [K03151; EC 2.8.1.4]
  moaE (THO17_02710): molybdopterin synthase catalytic subunit [K03635; EC 2.8.1.12]
  moaD (THO17_02700): sulfur-carrier protein [K03636]
  moaC (THO17_02690): cyclic pyranopterin monophosphate synthase [K03637; EC 4.6.1.17]
  moaB (THO17_32330): molybdopterin adenylyltransferase [K03638; EC 2.7.7.75]
  moaA (THO17_32340): GTP 3',8-cyclase [K03639; EC 4.1.99.22]
  tusD (THO17_12740): tRNA 2-thiouridine synthesizing protein D [K07235; EC 2.8.1.-]
  moeB (THO17_32820): molybdopterin-synthase adenylyltransferase [K21029; EC 2.7.7.80]
